Organism: Saccharomyces cerevisiae
Category: Metabolic

Reactions and transport
1. Hydrogen Ion + Glycerone phosphate + NADPH => NADP + Glycerol 3-phosphate
2. (2E)-Hexadecenoyl-CoA + Glycerol 3-phosphate => Coenzyme A + 1-palmitoylglycerol 3-phosphate; enzyme: Glycerol-3-phosphate O-acyltransferase (GPT2, SCT1)
3. Palmityl-CoA + 1-palmitoylglycerol 3-phosphate => Coenzyme A + PA(16:0/18:1(9Z)); enzyme: oleoyl-CoA: lysophosphatidate acyltransferase (LOA1, ALE1, TGL4, SLC1, TGL5)
4. Transport: PA(16:0/18:1(9Z)) [Mitochondrial Outer Membrane] => PA(16:0/18:1(9Z)) [Inner Membrane]; transporter: Ups1/Mdm35p heterodimer (UPS1, MDM35)
5. Transport: PA(16:0/18:1(9Z)) [Endoplasmic Reticulum] => PA(16:0/18:1(9Z)) [Mitochondrial Outer Membrane]; transporter: ERMES COMPLEX (MMM1, MDM12, MDM10, MDM34)
6. PA(16:0/18:1(9Z)) + Cytidine triphosphate + Hydrogen Ion => CDP-DG(16:0/18:1(9Z)) + Pyrophosphate; enzyme: Phosphatidate cytidylyltransferase (CDS1, TAM41); EC 2.7.7.41
7. CDP-DG(16:0/18:1(9Z)) + Glycerol 3-phosphate => Cytidine monophosphate + Hydrogen Ion + PGP(16:0/18:1(9Z)); enzyme: CDP-diacylglycerol--glycerol-3-phosphate 3-phosphatidyltransferase (PGS1); EC 2.7.8.5
8. Water + PGP(16:0/18:1(9Z)) => PG(16:0/18:1(9Z)) + Phosphate; enzyme: Phosphatidylglycerophosphatase GEP4, mitochondrial (GEP4); EC 3.1.3.27
9. CDP-DG(18:1(9Z)/20:1(13Z)) + PG(16:0/18:1(9Z)) => Cytidine monophosphate + CL(16:0/18:1(9Z)/18:1(9Z)/20:1(13Z)) + Hydrogen Ion; enzyme: Cardiolipin synthase (CMP-forming) (CRD1); EC 2.7.8.41
10. CL(16:0/18:1(9Z)/18:1(9Z)/20:1(13Z)) => CL(16:0/18:1(9Z)/18:1(9Z)/20:1(13Z)) (the change is not specified)
11. CL(16:0/18:1(9Z)/18:1(9Z)/20:1(13Z)) => 1-MLCL(0:0/16:0/16:0/16:0); enzyme: lipase Cldp1 (CENPK1137D_3078)
12. 1-MLCL(0:0/16:0/16:0/16:0) => 2-MLCL(16:0/16:0/16:0/0:0)
13. 2-MLCL(16:0/16:0/16:0/0:0) => 2-MLCL(16:0/16:0/16:0/0:0) (the change is not specified)
14. 2-MLCL(16:0/16:0/16:0/0:0) => CL(16:0/18:1(9Z)/18:1(9Z)/20:1(13Z)); enzyme: transacylase Taz1p (CENPK1137D_1833)

Proteins
Glycerol-3-phosphate O-acyltransferase 2 (GPT2, P36148); Glycerol-3-phosphate O-acyltransferase 1 (SCT1, P32784); acyl-CoA:lyso-phospholipid acyltransferase (ALE1, Q08548); Probable 1-acyl-sn-glycerol-3-phosphate acyltransferase (SLC1, P33333); Lipase 4 (TGL4, P36165); Lysophosphatidic acid:oleoyl-CoA acyltransferase 1 (LOA1, Q06508); Lipase 5 (TGL5, Q12043); CDP-diacylglycerol--glycerol-3-phosphate 3-phosphatidyltransferase (PGS1, P25578); Phosphatidate cytidylyltransferase, mitochondrial (TAM41, P53230); Phosphatidylglycerophosphatase GEP4, mitochondrial (GEP4, P38812); Protein UPS1, mitochondrial (UPS1, Q05776); Mitochondrial distribution and morphology protein 34 (MDM34, P53083); Phosphatidate cytidylyltransferase (CDS1, P38221); Mitochondrial distribution and morphology protein 35 (MDM35, O60200); Maintenance of mitochondrial morphology protein 1 (MMM1, P41800); Mitochondrial distribution and morphology protein 10 (MDM10, P18409); Mitochondrial distribution and morphology protein 12 (MDM12, Q92328); Cardiolipin synthase (CMP-forming) (CRD1, Q07560); lipase Cldp1 (CENPK1137D_3078, N1P9W4); transacylase Taz1p (CENPK1137D_1833, N1NWI7)

Metabolites
(2E)-Hexadecenoyl-CoA; 1-MLCL(0:0/16:0/16:0/16:0); 1-palmitoylglycerol 3-phosphate; 2-MLCL(16:0/16:0/16:0/0:0); CDP-DG(16:0/18:1(9Z)); CDP-DG(18:1(9Z)/20:1(13Z)); CL(16:0/18:1(9Z)/18:1(9Z)/20:1(13Z)); Coenzyme A; Cytidine monophosphate; Cytidine triphosphate; Glycerol 3-phosphate; Glycerone phosphate; Hydrogen Ion; NADP; NADPH; PA(16:0/18:1(9Z)); PG(16:0/18:1(9Z)); PGP(16:0/18:1(9Z)); Palmityl-CoA; Phosphate; Pyrophosphate; Water

Description
The biosynthesis of cardiolipin (CL) begins in the endoplasmic reticulum. Glycerone phosphate interacts with an NADPH resulting in the release of NADP and glycerol 3-phosphate. Glycerol 3-phosphate reacts with glycerol-3-phosphate O-acyltransferase resulting in the release of 1-acyl-sn-glycerol 3-phosphate (lysophosphatidic acid or LysoPA). The resulting compound reacts with an acyl-CoA via lysophosphatidate acyltransferase, resulting in the release of a phosphatidic acid (PA or 1,2-diacyl-sn-glycerol 3-phosphate). Phosphatidic acid is transported to the mitochondrial outer membrane. Once in, it gets transported into the mitochondrial inner membrane. The phosphatidic acid reacts with cytidine triphosphate through a phosphatidate cytidyltransferase resulting in the release of a CDP-diacylglycerol (CDP-DG). The resulting compound reacts with a glycerol 3-phosphate through a CDP-diacylglycerol-glycerol-3-phosphate 3-phosphatidyltransferase resulting in the release of cytidine monophosphate and phosphatidylglycerophosphate (PGP). PGP reacts with phosphatidylglycerophosphatase GEP4 resulting in the release of phosphatidylglycerol (PG). PG reacts with a CDP-DG through a cardiolipin synthase resulting in the release of CL and cytidine monophosphate. Cardiolipin remodelling begins with the removal of an acyl chain to form 1-monolysocardiolipin (1-MLCL) via the lipase Cld1p. This is followed by the enzyme Taz1p transferring an acyl chain from a phospholipid (e.g. phosphatidylcholine) to reform cardiolipin.

References
PMID 24184646

Pathway: Cardiolipin Biosynthesis CL(16:0/18:1(9Z)/18:1(9Z)/20:1(13Z)) (SMP0011766, PW012624)